Tetrahydrobiopterin metabolism in Escherichia coli EC1864
Subsystem of AGORA2 Escherichia coli EC1864, a genome-scale metabolic model of Escherichia coli EC1864, version 2.01. It holds 3 reactions and 2 genes.

1. 6, 7-Dihydropteridine Reductase (DHPR), EC 1.5.1.34
   6,7-dihydrobiopterin + proton + Nicotinamide adenine dinucleotide - reduced -> Nicotinamide adenine dinucleotide + 5,6,7,8-tetrahydrobiopterin  (cytosol)
   Genes: ECEC1864_RS21335
   MetaNetX MNXR97436

2. GTP Cyclohydrolase I (GTPCI), EC 3.5.4.16
   GTP + Water -> 7,8-dihydroneopterin 3-triphosphate(4-) + Formate + proton  (cytosol)
   Genes: 1005549.3.2990_1.peg
   Rhea 17476; KEGG R00424; MetaNetX MNXR100453

3. NADPH:6, 7-Dihydropteridine Oxidoreductase Ec:1.5.1.34 (r0398)
   6,7-dihydrobiopterin + proton + Nicotinamide adenine dinucleotide phosphate - reduced -> Nicotinamide adenine dinucleotide phosphate + 5,6,7,8-tetrahydrobiopterin  (cytosol)
   Genes: ECEC1864_RS21335
   MetaNetX MNXR105334

Genes: ECEC1864_RS21335, 1005549.3.2990_1.peg